Bt (Clem-Jos/pairwise_tool_comp): Capsular Polysaccharide Biosynthesis
Organism: Bacteroides thetaiotaomicron VPI-5482
14 reactions and 42 genes.

1. 2-aminoethylphosphonate:pyruvate aminotransferase (2AMEPHPAT), EC 2.6.1.37
   (2-Aminoethyl)phosphonate + pyruvate ⇌ L-Alanine + phosphonoacetaldehyde  (cytoplasm)
   Genes: COBRAProtein3 [BT_1718]

2. 2-keto-3-deoxy-d-glycero-d-galacto-9-phosphonononic acid (KDN-9-P) synthase (ACNAM9PL2), EC 2.5.1.56
   H2O + D-Mannose 6-phosphate + Phosphoenolpyruvate → hydrogenphosphate + 2-keto-3-deoxy-D-glycero-D-galactononic acid 9-phosphate  (cytoplasm)
   Genes: COBRAProtein43 [BT_1714]

3. 2-keto-3deoxy-D-glycero-D-galactononic acid phosphohydrolase (KDNH)
   H2O + 2-keto-3-deoxy-D-glycero-D-galactononic acid 9-phosphate → hydrogenphosphate + 2-keto-3-deoxy-D-glycero-D-galactononic acid  (cytoplasm)
   Genes: COBRAProtein656 [BT_1713]

4. CMP-3-deoxy-D-glycero-D-galacto-nonulosonic acid  (CMP-KDN) synthetase (CKDNS)
   CTP + 2-keto-3-deoxy-D-glycero-D-galactononic acid → Diphosphate + CMP-3-deoxy-D-glycero-D-galacto-nonulosonic acid  (cytoplasm)
   Genes: COBRAProtein285 [BT_1715]

5. Capsular polysaccharide synthesis (B. thetaiotaomicron specific) (CPSS_BT)
   (2-Aminoethyl)phosphonate + CMP-3-deoxy-D-glycero-D-galacto-nonulosonic acid + GDP-L-fucose + dTDP-L-rhamnose + UDP-N-acetyl-D-mannosaminouronate → Capsule polysaccharide (B.thetaiotaomicron specific)  (cytoplasm)
   Genes: COBRAProtein291 [BT_0033] and COBRAProtein292 [BT_0378] and COBRAProtein293 [BT_0381] and COBRAProtein294 [BT_0382] and COBRAProtein295 [BT_0391] and COBRAProtein296 [BT_0394] and COBRAProtein297 [BT_0598] and COBRAProtein298 [BT_1343] and COBRAProtein299 [BT_1346] and COBRAProtein300 [BT_1355] and COBRAProtein301 [BT_1644] and COBRAProtein302 [BT_1653] and COBRAProtein303 [BT_1708] and COBRAProtein304 [BT_1722] and COBRAProtein305 [BT_2872]

6. Capsule polysaccharide (B.thetaiotaomicron specific) export (CPS_BT_ABC)
   H2O [cytoplasm] + ATP(4-) [cytoplasm] + Capsule polysaccharide (B.thetaiotaomicron specific) [cytoplasm] → proton [cytoplasm] + hydrogenphosphate [cytoplasm] + ADP [cytoplasm] + Capsule polysaccharide (B.thetaiotaomicron specific) [extracellular]
   Genes: COBRAProtein306 [BT_0057] and COBRAProtein307 [BT_0398] and COBRAProtein308 [BT_0481] and COBRAProtein309 [BT_0613] and COBRAProtein310 [BT_1356] and COBRAProtein311 [BT_2863]

7. glucose-1-phosphate thymidylyltransferase (G1PTT), EC 2.7.7.24
   proton + dTTP + D-Glucose 1-phosphate → Diphosphate + dTDPglucose  (cytoplasm)
   Genes: COBRAProtein460 [BT_0463] or COBRAProtein461 [BT_2017]

8. dTDPglucose 4,6-dehydratase (TDPGDH), EC 4.2.1.46
   dTDPglucose → H2O + dTDP-4-dehydro-6-deoxy-D-glucose  (cytoplasm)
   Genes: COBRAProtein921 [BT_0466] or COBRAProtein277 [BT_1350] or COBRAProtein922 [BT_2016] or COBRAProtein923 [BT_2880]

9. dTDP-4-dehydrorhamnose 3,5-epimerase (TDPDRE), EC 5.1.3.13
   dTDP-4-dehydro-6-deoxy-D-glucose → dTDP-4-dehydro-6-deoxy-L-mannose  (cytoplasm)
   Genes: COBRAProtein914 [BT_0464] or COBRAProtein915 [BT_0828] or COBRAProtein916 [BT_1349] or COBRAProtein917 [BT_1338]

10. dTDP-4-dehydrorhamnose reductase (TDPDRR), EC 1.1.1.133
   proton + Nicotinamide adenine dinucleotide phosphate - reduced + dTDP-4-dehydro-6-deoxy-L-mannose → Nicotinamide adenine dinucleotide phosphate + dTDP-L-rhamnose  (cytoplasm)
   Genes: COBRAProtein918 [BT_0725] or COBRAProtein919 [BT_0465] or COBRAProtein920 [BT_1730]

11. phosphoenolpyruvate mutase (PEPM), EC 5.4.2.9
   Phosphoenolpyruvate ⇌ 3-Phosphonopyruvate  (cytoplasm)
   Genes: COBRAProtein803 [BT_1720]

12. phosphonopyruvate decarboxylase (3POPDC), EC 4.1.1.82
   proton + 3-Phosphonopyruvate → phosphonoacetaldehyde + CO2  (cytoplasm)
   Genes: COBRAProtein20 [BT_1719]

13. UDP-N-acetyl-D-mannosamine oxidoreductase (UACMAMO), EC 1.1.1.336
   H2O + 2 Nicotinamide adenine dinucleotide + UDP-N-acetyl-D-mannosamine → 3 proton + 2 Nicotinamide adenine dinucleotide - reduced + UDP-N-acetyl-D-mannosaminouronate  (cytoplasm)
   Genes: COBRAProtein951 [BT_0602]

14. UDP-D-glucuronate decarboxylase (UDPGLDC), EC 4.1.1.35
   proton + UDP-D-glucuronate → CO2 + UDP-alpha-D-xylose(2-)  (cytoplasm)
   Genes: COBRAProtein974 [BT_1059]